One subsystem of EMBL GEMs Anaerofustis stercorihominis DSM 17244, a genome-scale metabolic model of Anaerofustis stercorihominis DSM 17244: 4 reactions and 3 genes.
The model file names no subsystems; reactions are grouped by the subsystem or pathway that their identifiers have in BiGG, VMH, KEGG or MetaCyc, so a group may be only a fragment of its pathway.

1. Malic enzyme (NAD), EC 1.1.1.39
   L-Malate + Nicotinamide adenine dinucleotide -> CO2 + Nicotinamide adenine dinucleotide - reduced + Pyruvate  (cytosol)
   Genes: ANASTE_RS02895

2. Malic enzyme (NADP), EC 1.1.1.40
   L-Malate + Nicotinamide adenine dinucleotide phosphate -> CO2 + Nicotinamide adenine dinucleotide phosphate - reduced + Pyruvate  (cytosol)
   Genes: ANASTE_RS02895

3. Inorganic diphosphatase, EC 3.6.1.1
   H2O + Diphosphate -> H+ + 2 Phosphate  (cytosol)
   Genes: mazG or ANASTE_RS01145

4. Inorganic triphosphatase, EC 3.6.1.25
   H2O + Inorganic triphosphate -> H+ + Phosphate + Diphosphate  (cytosol)
   Genes: ANASTE_RS01145

Genes: ANASTE_RS02895, mazG, ANASTE_RS01145

Subsystem: Anaplerotic Reactions